A KEGG organism pathway
Organism: Brucella pinnipedialis 6/566 (Prokaryotes > Bacteria > Alphaproteobacteria > Brucella)
Genes are placed on KEGG's reference pathway by orthology. The organism may not use every step.

## Reactions
  Succinate + Quinone => Fumarate + Hydroquinone. Quinone + Succinate <=> Hydroquinone + Fumarate (R02164, EC 1.3.5.1). Catalysed by succinate dehydrogenase flavoprotein subunit: sdhA (DK65_1619); succinate dehydrogenase iron-sulfur subunit: DK65_1620; succinate dehydrogenase cytochrome b subunit: sdhC (DK65_1617); succinate dehydrogenase membrane anchor subunit: sdhD (DK65_1618).
  Ubiquinone + NADH + H+ => Ubiquinol + NAD+. Ubiquinone + NADH + H+ + 4 H+ <=> Ubiquinol + NAD+ + 4 H+ (R11945, EC 7.1.1.2). Catalysed by NADH-quinone oxidoreductase subunit A: DK65_563; NADH-quinone oxidoreductase subunit B: DK65_562; NADH-quinone oxidoreductase subunit C: nqo5 (DK65_561); NADH-quinone oxidoreductase subunit D: nuoD (DK65_560); NADH-quinone oxidoreductase subunit E: nuoE (DK65_559); NADH-quinone oxidoreductase subunit F: nuoF (DK65_558); NADH-quinone oxidoreductase subunit G: nuoG (DK65_557); NADH-quinone oxidoreductase subunit H: DK65_556; NADH-quinone oxidoreductase subunit I: DK65_555; NADH-quinone oxidoreductase subunit J: DK65_554; NADH-quinone oxidoreductase subunit K: DK65_553; NADH-quinone oxidoreductase subunit L: DK65_552; NADH-quinone oxidoreductase subunit M: DK65_551; NADH-quinone oxidoreductase subunit N: DK65_550.

## Other genes on the map
  DK65_3141: pyridine nucleotide-disulfide oxidoreductase family protein [K03885; EC 1.6.5.9]
  petA (DK65_1946): ubiquinol-cytochrome c reductase, iron-sulfur subunit [K00411; EC 7.1.1.8]
  DK65_1947: hypothetical protein [K00412]
  DK65_1948: cytochrome C1 family protein [K00413]
  cyoD (DK65_1315): cytochrome o ubiquinol oxidase subunit IV [K02300]
  ctaE (DK65_888): cytochrome c oxidase subunit 3 [K02276; EC 7.1.1.9]
  ctaD (DK65_893): cytochrome c oxidase, subunit I [K02274; EC 7.1.1.9]
  coxB (DK65_894): cytochrome c oxidase, subunit II [K02275; EC 7.1.1.9]
  DK65_889: cytochrome c oxidase assembly CtaG/Cox11 family protein [K02258]
  DK65_579: cytochrome oxidase assembly family protein [K02259; EC 1.17.99.9]
  ccoN (DK65_984): cytochrome c oxidase, cbb3-type, subunit I [K00404; EC 7.1.1.9]
  ccoO (DK65_985): cytochrome c oxidase, cbb3-type, subunit II [K00405]
  DK65_986: cbb3-type cytochrome oxidase component FixQ family protein [K00407]
  ccoP (DK65_987): cytochrome c oxidase, cbb3-type, subunit III [K00406]
  cyoC (DK65_1316): cytochrome o ubiquinol oxidase, subunit III [K02299]
  cyoB (DK65_1317): cytochrome o ubiquinol oxidase, subunit I [K02298; EC 7.1.1.3]
  cyoA (DK65_1318): ubiquinol oxidase, subunit II [K02297; EC 7.1.1.3]
  DK65_3116: bacterial Cytochrome Ubiquinol Oxidase family protein [K00425; EC 7.1.1.7]
  cydB (DK65_3115): cytochrome d ubiquinol oxidase, subunit II [K00426; EC 7.1.1.7]
  DK65_3114: cyd operon protein YbgT [K00424; EC 7.1.1.7]
  DK65_1320: cytochrome c family protein [K08738]
  cycA (DK65_2299): D-serine/D-alanine/glycine transporter [K08738]
  atpA (DK65_1714): ATP synthase F1, alpha subunit [K02111; EC 7.1.2.2, 7.2.2.1]
  atpD (DK65_1716): ATP synthase F1, beta subunit [K02112; EC 7.1.2.2, 7.2.2.1]
  atpG (DK65_1715): ATP synthase F1, gamma subunit [K02115]
  atpH (DK65_1713): ATP synthase F1, delta subunit [K02113]
  atpC (DK65_1717): ATP synthase F1, epsilon subunit [K02114]
  atpB (DK65_969): ATP synthase F0, A subunit [K02108]
  DK65_966: ATP synthase B/B' CF family protein [K02109]
  DK65_967: plant ATP synthase F0 family protein [K02109]
  DK65_968: ATP synthase subunit C family protein [K02110]
  ppa (DK65_1538): inorganic pyrophosphatase:Bacterial/Archaeal inorganic pyrophosphatase [K01507; EC 3.6.1.1]
  ppk1 (DK65_614): polyphosphate kinase 1 [K00937; EC 2.7.4.1]
  ppk2 (DK65_1045): polyphosphate kinase 2 [K22468; EC 2.7.4.34]

The pathway described above: Oxidative phosphorylation - Brucella pinnipedialis 6/566
KEGG pathway bpv00190
Class: Metabolism > Energy metabolism

## Modules complete in this genome
  Cytochrome c oxidase, cbb3-type (M00156)
  Cytochrome bd ubiquinol oxidase (M00153)
  NADH:quinone oxidoreductase, prokaryotes (M00144)
  Succinate dehydrogenase, prokaryotes (M00149)
  Cytochrome bc1 complex respiratory unit (M00151)
  Cytochrome c oxidase, prokaryotes (M00155)
  Cytochrome o ubiquinol oxidase (M00417)
  F-type ATPase, prokaryotes and chloroplasts (M00157)
